# De Novo Triacylglycerol Biosynthesis TG(18:0/18:1(11Z)/18:4(6Z,9Z,12Z,15Z)) (SMP0089844, PW090864)

Organism: Rattus norvegicus
Category: Metabolic

## Reactions
1. NADH + Dihydroxyacetone phosphate + Hydrogen Ion => NAD + Glycerol 3-phosphate; catalyst: Glycerol-3-phosphate dehydrogenase [NAD(+)], cytoplasmic (Gpd1l)
2. Stearoyl-CoA + Glycerol 3-phosphate => Coenzyme A + LPA(18:0/0:0); catalyst: Glycerol-3-phosphate acyltransferase 2, mitochondrial (Gpat2)
3. Transport: LPA(18:0/0:0) [Mitochondrial Outer Membrane] => LPA(18:0/0:0) [Endoplasmic Reticulum Membrane]
4. LPA(18:0/0:0) + cis-Vaccenoyl-CoA => Coenzyme A + PA(18:0/18:1(11Z)); catalyst: 1-acylglycerol-3-phosphate O-acyltransferase 1
5. Water + PA(18:0/18:1(11Z)) => DG(18:0/18:1(11Z)/0:0) + Phosphate; catalyst: Lipin 2
6. DG(18:0/18:1(11Z)/0:0) + Stearidonoyl-CoA => Coenzyme A + TG(18:0/18:1(11Z)/18:4(6Z,9Z,12Z,15Z)); catalyst: Diacylglycerol O-acyltransferase (Dgat1)

## Linked pathways
Glycolysis via Dihydroxyacetone phosphate

## Proteins
Glycerol-3-phosphate dehydrogenase [NAD(+)] (Gpd1l, D3ZAP9); Glycerol-3-phosphate acyltransferase 2, mitochondrial (Gpat2, D3ZI76); 1-acylglycerol-3-phosphate O-acyltransferase 1; Lipin 2; Diacylglycerol O-acyltransferase 1 (Dgat1, Q9ERM3)

## Metabolites
Coenzyme A; DG(18:0/18:1(11Z)/0:0); Dihydroxyacetone phosphate; Glycerol 3-phosphate; Hydrogen Ion; LPA(18:0/0:0); NAD; NADH; PA(18:0/18:1(11Z)); Phosphate; Stearidonoyl-CoA; Stearoyl-CoA; TG(18:0/18:1(11Z)/18:4(6Z,9Z,12Z,15Z)); Water; cis-Vaccenoyl-CoA

## Description
A triglyceride (TG, triacylglycerol, TAG, or triacylglyceride) is an ester derived from glycerol and three fatty acids. Triglycerides are the main constituents of body fat in humans and other animals, as well as vegetable fat. They are also present in the blood to enable the bidirectional transference of adipose fat and blood glucose from the liver, and are a major component of human skin oils (Wikipedia). De novo biosynthesis of triglycerides is also known as the phosphatidic acid pathway, and it is mainly associated with the liver and adipose tissue. All membrane-localized enzymes are coloured dark green in the image. First, dihydroxyacetone phosphate (or glycerone phosphate) from glycolysis is used by the cytosolic enzyme glycerol-3-phosphate dehydrogenase [NAD(+)] to synthesize sn-glycerol 3-phosphate. Second, the mitochondrial outer membrane enzyme glycerol-3-phosphate acyltransferase esterifies an acyl-group to the sn-1 position of sn-glycerol 3-phosphate to form 1-acyl-sn-glycerol 3-phosphate (lysophosphatidic acid or LPA). The next three steps are localized to the endoplasmic reticulum membrane. The enzyme 1-acyl-sn-glycerol-3-phosphate acyltransferase converts LPA into phosphatidic acid (1,2-diacyl-sn-glycerol 3-phosphate) by esterifying an acyl-group to the sn-2 position of the glycerol backbone. Next, magnesium-dependent phosphatidate phosphatase catalyzes the conversion of phosphatidic acid into diacylglycerol. Last, the enzyme diacylglycerol O-acyltransferase synthesizes triacylglycerol from diacylglycerol and a fatty acyl-CoA.